AGORA 1.03 Bacteroides sp. D22: Arginine and proline metabolism
Organism: Bacteroides sp. D22
19 reactions and 19 genes.

1. N-acetylornithine carbamoyltransferase
   N(2)-acetyl-L-ornithine + Carbamoyl phosphate -> N-Acetyl-L-citrulline + hydrogenphosphate  (cytosol)
   Genes: 585544.3.peg.2920

2. acetylornithine transaminase, EC 2.6.1.11
   N(2)-acetyl-L-ornithine + 2-Oxoglutarate <-> 2-acetamido-5-oxopentanoate + L-glutamate(1-)  (cytosol)
   Genes: 585544.3.peg.2952

3. glutamate 5-kinase, EC 2.7.2.11
   ATP + L-glutamate(1-) -> ADP + L-Glutamate 5-phosphate  (cytosol)
   Genes: 585544.3.peg.2922

4. Glutamate-5-semialdehyde dehydrogenase, reversible
   L-Glutamate 5-phosphate + proton + Nicotinamide adenine dinucleotide phosphate - reduced <-> L-Glutamate 5-semialdehyde + Nicotinamide adenine dinucleotide phosphate + hydrogenphosphate  (cytosol)
   Genes: 585544.3.peg.2921

5. ornithine transacetylase, EC 2.3.1.35
   N(2)-acetyl-L-ornithine + L-glutamate(1-) <-> N-acetyl-L-glutamate(2-) + Ornithine  (cytosol)
   Genes: 585544.3.peg.2043

6. acetylglutamate kinase, EC 2.7.2.8
   N-acetyl-L-glutamate(2-) + ATP -> N-acetyl-L-gamma-glutamyl phosphate(3-) + ADP  (cytosol)
   Genes: 585544.3.peg.962

7. putative succinylornthine synthesis (hypothetical reaction)
   Ornithine + Succinate -> Water + N2-Succinyl-L-ornithine  (cytosol)

8. N-succinyl-L-ornithine transcarbamylase
   Carbamoyl phosphate + N2-Succinyl-L-ornithine -> hydrogenphosphate + N-succinyl-L-citrulline  (cytosol)

9. N-succinyl-L-citrulline desuccinylase (spontaneous)
   Water + N-succinyl-L-citrulline -> L-citrulline + proton + Succinate  (cytosol)

10. arginine decarboxylase, EC 4.1.1.19
   L-argininium(1+) + proton -> agmatinium(2+) + carbon dioxide  (cytosol)
   Genes: 585544.3.peg.961

11. Agmantine deiminase
   agmatinium(2+) + Water -> N-Carbamoylputrescine + Ammonium  (cytosol)
   Genes: 585544.3.peg.4547

12. N-Carbamoylputrescine amidase
   Water + 2 proton + N-Carbamoylputrescine -> carbon dioxide + Ammonium + Putrescine  (cytosol)
   Genes: 585544.3.peg.4548

13. L-Erythro-4-Hydroxyglutamate:2-Oxoglutarate Aminotransferase, EC 2.6.1.23
   2-Oxoglutarate + erythro-4-hydroxy-L-glutamate(1-) -> 4-hydroxy-2-oxoglutarate(2-) + L-glutamate(1-)  (cytosol)
   Genes: 585544.3.peg.2336 or 585544.3.peg.2923 or 585544.3.peg.3647 or 585544.3.peg.3675 or 585544.3.peg.4713 or 585544.3.peg.672

14. 2-dehydro-3-deoxy-phosphogluconate aldolase, EC 4.1.3.16, 4.1.3.42
   4-hydroxy-2-oxoglutarate(2-) <-> glyoxylate + pyruvate  (cytosol)
   Genes: 585544.3.peg.3288

15. methylthioadenosine nucleosidase, EC 3.2.2.16, 3.2.2.9
   5-Methylthioadenosine + Water -> 5-Methylthio-D-ribose + Adenine  (cytosol)
   Genes: 585544.3.peg.2018

16. L-ProlineNADP+ 5-oxidoreductase
   Nicotinamide adenine dinucleotide phosphate + L-proline <-> 1-Pyrroline-5-carboxylate + 2 proton + Nicotinamide adenine dinucleotide phosphate - reduced  (cytosol)
   Genes: 585544.3.peg.2951

17. L-ProlineNAD+ 5-Oxidoreductase, EC 1.5.1.2, 1.5.99.8
   Nicotinamide adenine dinucleotide + L-proline -> 1-Pyrroline-5-carboxylate + 2 proton + Nicotinamide adenine dinucleotide - reduced  (cytosol)
   Genes: 585544.3.peg.2951

18. Spermidine acetyltransferase, EC 2.3.1.57
   Acetyl-CoA + Spermidine -> N(1)-acetylspermidinium(2+) + Coenzyme A + proton  (cytosol)
   Genes: 585544.3.peg.4715

19. Spermidine acetyltransferase (N8), EC 2.3.1.57, 2.6.1.29
   Acetyl-CoA + Spermidine -> Coenzyme A + proton + N(8)-acetylspermidinium(2+)  (cytosol)
   Genes: 585544.3.peg.4715

Genes: 585544.3.peg.962, 585544.3.peg.2920, 585544.3.peg.2952, 585544.3.peg.4547, 585544.3.peg.961, 585544.3.peg.3288, 585544.3.peg.2336, 585544.3.peg.2923, 585544.3.peg.3647, 585544.3.peg.3675, 585544.3.peg.4713, 585544.3.peg.672, 585544.3.peg.2921, 585544.3.peg.2922, 585544.3.peg.2018, 585544.3.peg.4548, 585544.3.peg.2043, 585544.3.peg.2951, 585544.3.peg.4715